Transport [c, e] in Saccharomyces cerevisiae S288C (part 1 of 2)
Subsystem of The Consensus Genome-Scale Metabolic Model of Yeast (hongzhonglu/digital_cell_course), a genome-scale metabolic model of Saccharomyces cerevisiae S288C. It holds 224 reactions and 97 genes.

1. ATPase, cytosolic (r_0227), EC 3.6.1.5, 3.6.3.6
   ATP [cytoplasm] + H2O [cytoplasm] → ADP [cytoplasm] + H+ [extracellular] + phosphate [cytoplasm]
   Genes: (PMP1 [YCR024C-A] and PMP2 [YEL017C-A] and PMA1 [YGL008C]) or (PMP1 [YCR024C-A] and PMP2 [YEL017C-A] and PMA2 [YPL036W]) or YND1 [YER005W]
   Evidence: PMID 10409709

2. (R,R)-butanediol transport (r_1097)
   (R,R)-2,3-butanediol [cytoplasm] ⇌ (R,R)-2,3-butanediol [extracellular]
   Evidence: PMID 10938079

3. 2-methylbutyl transport (r_1098)
   2-methylbutyl acetate [cytoplasm] → 2-methylbutyl acetate [extracellular]
   Evidence: PMID 10653746

4. 4-aminobutyrate transport (r_1101)
   gamma-aminobutyrate [extracellular] + H+ [extracellular] → gamma-aminobutyrate [cytoplasm] + H+ [cytoplasm]
   Genes: UGA4 [YDL210W] or PUT4 [YOR348C]

5. 5-formyltetrahydrofolic acid transport (r_1103)
   5-formyltetrahydrofolic acid [extracellular] ⇌ 5-formyltetrahydrofolic acid [cytoplasm]
   Evidence: PMID 8573145

6. acetate transport (r_1106)
   acetate [cytoplasm] ⇌ acetate [extracellular]
   Genes: ADY2 [YCR010C]
   Evidence: PMID 14968426

7. acetic ester transport (r_1107)
   ethyl acetate [cytoplasm] → ethyl acetate [extracellular]
   Evidence: PMID 10653746

8. adenine transport (r_1108)
   adenine [extracellular] + H+ [extracellular] → adenine [cytoplasm] + H+ [cytoplasm]
   Genes: FCY2 [YER056C] or FCY21 [YER060W] or FCY22 [YER060W-A]

9. adenosine transport (r_1109)
   adenosine [extracellular] + H+ [extracellular] → adenosine [cytoplasm] + H+ [cytoplasm]
   Genes: FUN26 [YAL022C]
   Evidence: PMID 10827169

10. ammonia transport (r_1115)
   ammonium [extracellular] ⇌ ammonium [cytoplasm]
   Genes: ATO3 [YDR384C] or MEP1 [YGR121C] or MEP2 [YNL142W] or MEP3 [YPR138C]
   Evidence: PMID 12966084

11. biotin uptake (r_1119)
   biotin [extracellular] + H+ [extracellular] → biotin [cytoplasm] + H+ [cytoplasm]
   Genes: VHT1 [YGR065C]

12. cytidine transport (r_1132)
   cytidine [extracellular] + H+ [extracellular] → cytidine [cytoplasm] + H+ [cytoplasm]
   Genes: FUN26 [YAL022C]
   Evidence: PMID 10827170

13. cytosine transport (r_1133)
   cytosine [extracellular] + H+ [extracellular] → cytosine [cytoplasm] + H+ [cytoplasm]
   Genes: FCY2 [YER056C] or FCY21 [YER060W] or FCY22 [YER060W-A] or TPN1 [YGL186C]

14. D-fructose transport (r_1134)
   D-fructose [extracellular] → D-fructose [cytoplasm]
   Genes: HXT15 [YDL245C] or HXT7 [YDR342C] or HXT6 [YDR343C] or HXT3 [YDR345C] or HXT13 [YEL069C] or HXT10 [YFL011W] or HXT4 [YHR092C] or HXT1 [YHR094C] or HXT5 [YHR096C] or HXT8 [YJL214W] or HXT9 [YJL219W] or HXT16 [YJR158W] or HXT2 [YMR011W] or HXT17 [YNR072W] or HXT11 [YOL156W]
   Note: equation curated (Issue #332)

15. D-mannose transport (r_1139)
   D-mannose [extracellular] + H+ [extracellular] → D-mannose [cytoplasm] + H+ [cytoplasm]
   Genes: HXT15 [YDL245C] or HXT7 [YDR342C] or HXT1 [YHR094C] or HXT6 [YDR343C] or HXT3 [YDR345C] or HXT13 [YEL069C] or HXT10 [YFL011W] or HXT5 [YHR096C] or HXT8 [YJL214W] or HXT9 [YJL219W] or HXT16 [YJR158W] or HXT17 [YNR072W] or HXT11 [YOL156W]

16. episterol transport (r_1146)
   episterol [extracellular] ⇌ episterol [cytoplasm]
   Genes: PDR11 [YIL013C] or AUS1 [YOR011W]
   Evidence: PMID 12077145

17. ergosterol transport (r_1147)
   ergosterol [extracellular] ⇌ ergosterol [cytoplasm]
   Genes: PDR11 [YIL013C] or AUS1 [YOR011W]
   Evidence: PMID 12077145

18. ethanolamine transport (r_1149)
   ethanolamine [extracellular] ⇌ ethanolamine [cytoplasm]
   Genes: HNM1 [YGL077C]
   Evidence: PMID 15201274

19. fecosterol transport (r_1161)
   fecosterol [extracellular] ⇌ fecosterol [cytoplasm]
   Genes: PDR11 [YIL013C] or AUS1 [YOR011W]
   Evidence: PMID 12077145

20. folic acid transport (r_1164)
   folate [extracellular] ⇌ folate [cytoplasm]
   Evidence: PMID 15215118

21. glucose transport (r_1166)
   D-glucose [extracellular] → D-glucose [cytoplasm]
   Genes: HXT15 [YDL245C] or MPH2 [YDL247W] or HXT7 [YDR342C] or HXT6 [YDR343C] or HXT3 [YDR345C] or STL1 [YDR536W] or HXT13 [YEL069C] or HXT10 [YFL011W] or HXT4 [YHR092C] or HXT1 [YHR094C] or HXT5 [YHR096C] or HXT8 [YJL214W] or HXT9 [YJL219W] or HXT16 [YJR158W] or MPH3 [YJR160C] or GAL2 [YLR081W] or HXT2 [YMR011W] or HXT17 [YNR072W] or HXT11 [YOL156W] or CIN10 [YDR387C]
   Evidence: PMID 10618490

22. glutathione transport (r_1167)
   glutathione [extracellular] → glutathione [cytoplasm]
   Genes: OPT1 [YJL212C]
   Evidence: PMID 10788431

23. glycine transport (r_1173)
   H+ [extracellular] + L-glycine [extracellular] ⇌ H+ [cytoplasm] + L-glycine [cytoplasm]
   Genes: AGP1 [YCL025C] or GAP1 [YKR039W] or TAT2 [YOL020W] or PUT4 [YOR348C] or DIP5 [YPL265W]
   Evidence: PMID 9573211

24. guanine transport (r_1176)
   guanine [extracellular] + H+ [extracellular] ⇌ guanine [cytoplasm] + H+ [cytoplasm]
   Genes: FCY2 [YER056C] or FCY21 [YER060W] or FCY22 [YER060W-A]

25. inositol transport (r_1177)
   H+ [extracellular] + myo-inositol [extracellular] → H+ [cytoplasm] + myo-inositol [cytoplasm]
   Genes: ITR1 [YDR497C] or ITR2 [YOL103W]

26. iron (II) transport (r_1178)
   iron(2+) [extracellular] → iron(2+) [cytoplasm]
   Genes: FET4 [YMR319C] or FET3 [YMR058W]
   Evidence: PMID 9115232

27. isoamyl acetate transport (r_1180)
   isoamyl acetate [cytoplasm] → isoamyl acetate [extracellular]
   Evidence: PMID 10653746

28. isobutyl acetate transport (r_1181)
   isobutyl acetate [cytoplasm] → isobutyl acetate [extracellular]
   Evidence: PMID 10653746

29. L-alanine transport (r_1183)
   H+ [extracellular] + L-alanine [extracellular] ⇌ H+ [cytoplasm] + L-alanine [cytoplasm]
   Genes: AGP1 [YCL025C] or GAP1 [YKR039W] or PUT4 [YOR348C] or DIP5 [YPL265W]
   Evidence: PMID 7495881, 9489675

30. L-asparagine transport (r_1186)
   H+ [extracellular] + L-asparagine [extracellular] ⇌ H+ [cytoplasm] + L-asparagine [cytoplasm]
   Genes: AGP1 [YCL025C] or GNP1 [YDR508C] or GAP1 [YKR039W] or DIP5 [YPL265W]
   Evidence: PMID 8660458

31. L-aspartate transport (r_1190)
   H+ [extracellular] + L-aspartate [extracellular] ⇌ H+ [cytoplasm] + L-aspartate [cytoplasm]
   Genes: AGP3 [YFL055W] or GAP1 [YKR039W] or DIP5 [YPL265W]

32. L-cystine transport (r_1192)
   H+ [extracellular] + L-cysteine [extracellular] ⇌ H+ [cytoplasm] + L-cysteine [cytoplasm]
   Genes: BAP2 [YBR068C] or TAT1 [YBR069C] or AGP1 [YCL025C] or BAP3 [YDR046C] or GNP1 [YDR508C] or GAP1 [YKR039W] or TAT2 [YOL020W]
   Evidence: PMID 9573211

33. L-glutamate transport (r_1196)
   H+ [extracellular] + L-glutamate [extracellular] ⇌ H+ [cytoplasm] + L-glutamate [cytoplasm]
   Genes: AGP1 [YCL025C] or AGP3 [YFL055W] or GAP1 [YKR039W] or DIP5 [YPL265W]

34. L-glutamine transport (r_1199)
   H+ [extracellular] + L-glutamine [extracellular] ⇌ H+ [cytoplasm] + L-glutamine [cytoplasm]
   Genes: AGP1 [YCL025C] or GNP1 [YDR508C] or GAP1 [YKR039W] or DIP5 [YPL265W]

35. L-histidine transport (r_1201)
   H+ [extracellular] + L-histidine [extracellular] ⇌ H+ [cytoplasm] + L-histidine [cytoplasm]
   Genes: TAT1 [YBR069C] or HIP1 [YGR191W] or GAP1 [YKR039W]

36. L-isoleucine transport (r_1205)
   H+ [extracellular] + L-isoleucine [extracellular] ⇌ H+ [cytoplasm] + L-isoleucine [cytoplasm]
   Genes: BAP2 [YBR068C] or TAT1 [YBR069C] or AGP1 [YCL025C] or BAP3 [YDR046C] or GAP1 [YKR039W]

37. L-leucine transport (r_1211)
   H+ [extracellular] + L-leucine [extracellular] ⇌ H+ [cytoplasm] + L-leucine [cytoplasm]
   Genes: BAP2 [YBR068C] or TAT1 [YBR069C] or AGP1 [YCL025C] or BAP3 [YDR046C] or GNP1 [YDR508C] or GAP1 [YKR039W]

38. L-lysine transport (r_1213)
   H+ [extracellular] + L-lysine [extracellular] ⇌ H+ [cytoplasm] + L-lysine [cytoplasm]
   Genes: GAP1 [YKR039W] or LYP1 [YNL268W]

39. L-methionine transport (r_1214)
   H+ [extracellular] + L-methionine [extracellular] ⇌ H+ [cytoplasm] + L-methionine [cytoplasm]
   Genes: BAP2 [YBR068C] or AGP1 [YCL025C] or BAP3 [YDR046C] or GNP1 [YDR508C] or MUP1 [YGR055W] or MUP3 [YHL036W] or GAP1 [YKR039W]

40. L-phenylalanine transport (r_1215)
   H+ [extracellular] + L-phenylalanine [extracellular] ⇌ H+ [cytoplasm] + L-phenylalanine [cytoplasm]
   Genes: BAP2 [YBR068C] or AGP1 [YCL025C] or BAP3 [YDR046C] or GAP1 [YKR039W] or TAT2 [YOL020W]

41. L-proline transport (r_1216)
   H+ [extracellular] + L-proline [extracellular] ⇌ H+ [cytoplasm] + L-proline [cytoplasm]
   Genes: GAP1 [YKR039W] or PUT4 [YOR348C]

42. L-serine transport (r_1217)
   H+ [extracellular] + L-serine [extracellular] ⇌ H+ [cytoplasm] + L-serine [cytoplasm]
   Genes: AGP1 [YCL025C] or GNP1 [YDR508C] or AGP3 [YFL055W] or GAP1 [YKR039W] or DIP5 [YPL265W] or TMS1 [YDR105C]

43. L-threonine transport (r_1218)
   H+ [extracellular] + L-threonine [extracellular] ⇌ H+ [cytoplasm] + L-threonine [cytoplasm]
   Genes: AGP1 [YCL025C] or GNP1 [YDR508C] or GAP1 [YKR039W]
   Evidence: PMID 9489675

44. L-tryptophan transport (r_1219)
   H+ [extracellular] + L-tryptophan [extracellular] ⇌ H+ [cytoplasm] + L-tryptophan [cytoplasm]
   Genes: BAP2 [YBR068C] or TAT1 [YBR069C] or BAP3 [YDR046C] or GAP1 [YKR039W] or TAT2 [YOL020W]
   Evidence: PMID 9573211

45. L-tyrosine transport (r_1223)
   H+ [extracellular] + L-tyrosine [extracellular] ⇌ H+ [cytoplasm] + L-tyrosine [cytoplasm]
   Genes: BAP2 [YBR068C] or TAT1 [YBR069C] or AGP1 [YCL025C] or BAP3 [YDR046C] or GAP1 [YKR039W] or TAT2 [YOL020W]

46. L-valine transport (r_1224)
   H+ [extracellular] + L-valine [extracellular] ⇌ H+ [cytoplasm] + L-valine [cytoplasm]
   Genes: BAP2 [YBR068C] or TAT1 [YBR069C] or AGP1 [YCL025C] or BAP3 [YDR046C] or GAP1 [YKR039W]

47. lanosterol transport (r_1225)
   lanosterol [extracellular] ⇌ lanosterol [cytoplasm]
   Genes: PDR11 [YIL013C] or AUS1 [YOR011W]
   Evidence: PMID 12077145

48. nicotinate transport (r_1235)
   nicotinate [extracellular] ⇌ nicotinate [cytoplasm]
   Genes: TNA1 [YGR260W]
   Evidence: PMID 10869563

49. phenethyl acetate transport (r_1243)
   phenethyl acetate [cytoplasm] → phenethyl acetate [extracellular]
   Evidence: PMID 10653746

50. phosphate transport (r_1244)
   H+ [extracellular] + phosphate [extracellular] ⇌ H+ [cytoplasm] + phosphate [cytoplasm]
   Genes: PHO89 [YBR296C] or PHO87 [YCR037C] or PHO90 [YJL198W] or PHO84 [YML123C] or PHO91 [YNR013C]

51. potassium transport (r_1249)
   H+ [extracellular] + potassium [extracellular] ⇌ H+ [cytoplasm] + potassium [cytoplasm]
   Genes: NHX1 [YDR456W] or TRK1 [YJL129C]
   Evidence: PMID 3043197

52. putrescine transport (r_1251)
   H+ [cytoplasm] + putrescine [extracellular] ⇌ H+ [extracellular] + putrescine [cytoplasm]
   Genes: TPO1 [YLL028W] or TPO4 [YOR273C]
   Evidence: PMID 9920864

53. S-adenosyl-L-methionine transport (r_1255)
   H+ [extracellular] + S-adenosyl-L-methionine [extracellular] → H+ [cytoplasm] + S-adenosyl-L-methionine [cytoplasm]
   Genes: SAM3 [YPL274W]

54. sodium proton antiporter (r_1258)
   H+ [extracellular] + sodium [cytoplasm] ⇌ H+ [cytoplasm] + sodium [extracellular]
   Genes: NHX1 [YDR456W] or NHA1 [YLR138W]

55. spermidine transport (r_1260)
   H+ [cytoplasm] + spermidine [extracellular] ⇌ H+ [extracellular] + spermidine [cytoplasm]
   Genes: AGP2 [YBR132C] or DUR3 [YHL016C] or GAP1 [YKR039W] or TPO1 [YLL028W] or TPO4 [YOR273C] or SAM3 [YPL274W]
   Evidence: PMID 17218313, 9920864

56. spermine transport (r_1262)
   H+ [cytoplasm] + spermine [extracellular] ⇌ H+ [extracellular] + spermine [cytoplasm]
   Genes: TPO2 [YGR138C] or TPO1 [YLL028W] or TPO4 [YOR273C] or TPO3 [YPR156C]
   Evidence: PMID 9920864

57. sulfate uniport (r_1266)
   sulphate [extracellular] → sulphate [cytoplasm]
   Genes: SUL1 [YBR294W] or SUL2 [YLR092W]

58. taurine transport (r_1268)
   taurine [cytoplasm] ⇌ taurine [extracellular]
   Evidence: PMID 8293962

59. water diffusion (r_1277)
   H2O [extracellular] ⇌ H2O [cytoplasm]
   Genes: AQY2 [YLL052C] or AQY1 [YPR192W]
   Evidence: PMID 9765289

60. 2-isopropylmalate transport (r_1573)
   2-isopropylmalate [cytoplasm] ⇌ 2-isopropylmalate [extracellular]

61. 2-methyl-1-butanol transport (r_1575)
   2-methylbutanol [cytoplasm] ⇌ 2-methylbutanol [extracellular]

62. 2-methylbutanal transport (r_1578)
   2-methylbutanal [cytoplasm] ⇌ 2-methylbutanal [extracellular]

63. 2-methylpropanal transport (r_1582)
   isobutyraldehyde [cytoplasm] ⇌ isobutyraldehyde [extracellular]

64. 2-phenylethanol transport (r_1590)
   2-phenylethanol [extracellular] ⇌ 2-phenylethanol [cytoplasm]

65. 3-methyl-oxopentanoate trasport (r_1597)
   (S)-3-methyl-2-oxopentanoate [extracellular] ⇌ (S)-3-methyl-2-oxopentanoate [cytoplasm]

66. 3-methylbutanal transport (r_1599)
   3-methylbutanal [cytoplasm] ⇌ 3-methylbutanal [extracellular]
   Note: MetaNetX ID curated (PR #220)

67. 4-aminobenzoate transport (r_1605)
   4-aminobenzoate [cytoplasm] ⇌ 4-aminobenzoate [extracellular]

68. 7,8-diaminononanoate transport (r_1628)
   7,8-diaminononanoate [extracellular] ⇌ 7,8-diaminononanoate [cytoplasm]

69. acetaldehyde transport (r_1633)
   acetaldehyde [extracellular] ⇌ acetaldehyde [cytoplasm]

70. citrate transport (r_1686)
   citrate [extracellular] ⇌ citrate [cytoplasm]

71. CO2 transport (r_1697)
   CO2 [cytoplasm] ⇌ CO2 [extracellular]

72. D-arabinose transport (r_1707)
   D-arabinose [extracellular] ⇌ D-arabinose [cytoplasm]
   Genes: HXT7 [YDR342C] or HXT4 [YHR092C]

73. D-glucosamine 6-phosphate uniport (r_1713)
   alpha-D-glucosamine 6-phosphate [extracellular] ⇌ alpha-D-glucosamine 6-phosphate [cytoplasm]

74. D-sorbitol transport (r_1717)
   D-glucitol [extracellular] ⇌ D-glucitol [cytoplasm]
   Genes: HXT15 [YDL245C] or HXT13 [YEL069C] or HXT16 [YJR158W] or HXT17 [YNR072W]

75. deoxyadenosine transport (r_1728)
   2'-deoxyadenosine [extracellular] → 2'-deoxyadenosine [cytoplasm]

76. deoxycytidine transport (r_1731)
   deoxycytidine [extracellular] → deoxycytidine [cytoplasm]

77. deoxyguanosine transport (r_1732)
   2'-deoxyguanosine [extracellular] → 2'-deoxyguanosine [cytoplasm]

78. deoxyinosine transport (r_1733)
   2'-deoxyinosine [extracellular] → 2'-deoxyinosine [cytoplasm]

79. dTTP uniport (r_1750)
   dTTP [extracellular] ⇌ dTTP [cytoplasm]

80. ethanol transport (r_1762)
   ethanol [cytoplasm] ⇌ ethanol [extracellular]

81. myristate (n-C14:0) transport (r_1777)
   myristate [extracellular] ⇌ myristate [cytoplasm]

82. formate transport (r_1796)
   fumarate [extracellular] ⇌ fumarate [cytoplasm]

83. glycoaldehyde transport (r_1813)
   glycolaldehyde [extracellular] ⇌ glycolaldehyde [cytoplasm]

84. guanosine transport (r_1823)
   guanosine [extracellular] → guanosine [cytoplasm]

85. H+ diffusion (r_1824)
   H+ [extracellular] → H+ [cytoplasm]

86. hypoxanthine transport (r_1842)
   hypoxanthine [extracellular] ⇌ hypoxanthine [cytoplasm]

87. indole-3-acetaldehyde transport (r_1845)
   indol-3-ylacetaldehyde [cytoplasm] ⇌ indol-3-ylacetaldehyde [extracellular]

88. inosine transport (r_1848)
   inosine [extracellular] → inosine [cytoplasm]

89. isoamyl alcohol transport (r_1863)
   isoamylol [cytoplasm] ⇌ isoamylol [extracellular]

90. isobutyl alcohol transport (r_1868)
   isobutanol [cytoplasm] ⇌ isobutanol [extracellular]

91. L-arabinitol transport (r_1876)
   L-arabinitol [extracellular] ⇌ L-arabinitol [cytoplasm]

92. L-arabinoase transport (r_1877)
   L-arabinose [extracellular] ⇌ L-arabinose [cytoplasm]
   Genes: HXT7 [YDR342C] or HXT4 [YHR092C]

93. L-homoserine transport (r_1895)
   L-homoserine [extracellular] ⇌ L-homoserine [cytoplasm]

94. L-malate transport (r_1901)
   (S)-malate [extracellular] ⇌ (S)-malate [cytoplasm]

95. alpha-ketoglutarate/malate transporter (r_1652)
   (S)-malate [extracellular] + 2-oxoglutarate [cytoplasm] ⇌ (S)-malate [cytoplasm] + 2-oxoglutarate [extracellular]

96. 2-oxoglutarate transport (r_1588)
   2-oxoglutarate [extracellular] ⇌ 2-oxoglutarate [cytoplasm]

97. L-sorbitol transport (r_1908)
   L-glucitol [extracellular] ⇌ L-glucitol [cytoplasm]
   Genes: HXT15 [YDL245C] or HXT13 [YEL069C] or HXT16 [YJR158W] or HXT17 [YNR072W]

98. L-sorbose transport (r_1910)
   L-sorbose [extracellular] ⇌ L-sorbose [cytoplasm]
   Genes: HXT15 [YDL245C] or HXT7 [YDR342C] or HXT6 [YDR343C] or HXT3 [YDR345C] or HXT13 [YEL069C] or HXT10 [YFL011W] or HXT4 [YHR092C] or HXT5 [YHR096C] or HXT8 [YJL214W] or HXT9 [YJL219W] or HXT16 [YJR158W] or HXT17 [YNR072W] or HXT11 [YOL156W]

99. NMN transport (r_1972)
   NMN [extracellular] → NMN [cytoplasm]

100. O2 transport (r_1979)
   oxygen [extracellular] ⇌ oxygen [cytoplasm]

101. oxaloacetate transport (r_1988)
   oxaloacetate [cytoplasm] ⇌ oxaloacetate [extracellular]

102. oxidized glutathione uniport (r_1990)
   glutathione disulfide [extracellular] → glutathione disulfide [cytoplasm]
   Genes: OPT1 [YJL212C]

103. PAP uniport (r_1998)
   adenosine 3',5'-bismonophosphate [extracellular] ⇌ adenosine 3',5'-bismonophosphate [cytoplasm]

104. phenylacetaldehyde transport (r_2002)
   phenylacetaldehyde [cytoplasm] ⇌ phenylacetaldehyde [extracellular]

105. ribose transporter (r_2041)
   D-ribose [extracellular] → D-ribose [cytoplasm]
   Genes: HXT7 [YDR342C] or HXT4 [YHR092C]

106. succinate transport (r_2057)
   succinate [extracellular] ⇌ succinate [cytoplasm]

107. thymidine transport (r_2075)
   thymidine [extracellular] ⇌ thymidine [cytoplasm]

108. tryptophol transport (r_2084)
   tryptophol [cytoplasm] ⇌ tryptophol [extracellular]

109. xanthine transport (r_2101)
   9H-xanthine [extracellular] ⇌ 9H-xanthine [cytoplasm]

110. xanthosine transport (r_2103)
   xanthosine [extracellular] → xanthosine [cytoplasm]

111. xylitol transport (r_2105)
   xylitol [extracellular] ⇌ xylitol [cytoplasm]
   Genes: HXT15 [YDL245C] or FPS1 [YLL043W]

112. 14-demethyllanosterol transport (r_2136)
   14-demethyllanosterol [extracellular] ⇌ 14-demethyllanosterol [cytoplasm]

113. ergosta-5,7,22,24(28)-tetraen-3beta-ol transport (r_2139)
   ergosta-5,7,22,24(28)-tetraen-3beta-ol [extracellular] ⇌ ergosta-5,7,22,24(28)-tetraen-3beta-ol [cytoplasm]

114. octanoate (n-C8:0) transport (r_2184)
   octanoate [extracellular] ⇌ octanoate [cytoplasm]

115. decanoate (n-C10:0) transport (r_2185)
   decanoate [extracellular] ⇌ decanoate [cytoplasm]

116. Sodium transport ATPase 5 (EC 3.6.3.7) (r_4224)
   ATP [cytoplasm] + H2O [cytoplasm] + sodium [cytoplasm] → ADP [cytoplasm] + H+ [cytoplasm] + phosphate [cytoplasm] + sodium [extracellular]
   Genes: ENA5 [YDR038C] or ENA2 [YDR039C] or ENA1 [YDR040C]
   Note: added after new annotation (PR #142)

117. Broad-range acid phosphatase DET1 (EC 3.1.3.-) (Decreased ergosterol transport protein 1) (r_4225)
   ATP [cytoplasm] + H2O [cytoplasm] + sterols [extracellular] ⇌ ADP [cytoplasm] + H+ [cytoplasm] + phosphate [cytoplasm] + sterols [cytoplasm]
   Genes: DET1 [YDR051C] or YOL075C
   Note: added after new annotation (PR #142)

118. glycerol 2-phosphate(2-) transport (r_4341)
   glycerol 2-phosphate(2-) [extracellular] ⇌ glycerol 2-phosphate(2-) [cytoplasm]
   Note: added after the Biolog update (PR #149); bigg:GLYC2Ptex;glycerol 2-phosphate(2-)_P Source | MetaNetX ID curated (PR #220)

119. L-Threonine phosphate transport in via proton symport (r_4343)
   H+ [extracellular] + O-phospho-L-threonine [extracellular] ⇌ H+ [cytoplasm] + O-phospho-L-threonine [cytoplasm]
   Note: added after the Biolog update (PR #149); seed:rxn11407;O-phospho-L-threonine_P Source

120. Guanosine transport via proton symport (r_4346)
   H+ [extracellular] + guanosine 2'-monophosphate [extracellular] ⇌ H+ [cytoplasm] + guanosine 2'-monophosphate [cytoplasm]
   Note: added after the Biolog update (PR #149); guanosine 2'-monophosphate_P Source

121. Guanosine transport via proton symport(for 3'-GMP) (r_4348)
   H+ [extracellular] + 3'-GMP [extracellular] ⇌ H+ [cytoplasm] + 3'-GMP [cytoplasm]
   Note: added after the Biolog update (PR #149); 3'-GMP_P Source

122. 2-Phosphoglycolate transport in/out via proton symport (r_4349)
   H+ [extracellular] + 2-phosphoglycolate [extracellular] ⇌ H+ [cytoplasm] + 2-phosphoglycolate [cytoplasm]
   Note: added after the Biolog update (PR #149); seed:rxn05473;2-phosphoglycolate_P Source

123. cysteamine S-phosphate transport via proton symport (r_4352)
   cysteamine S-phosphate [extracellular] ⇌ cysteamine S-phosphate [cytoplasm]
   Note: added after the Biolog update (PR #149); cysteamine S-phosphate_P Source

124. 2-aminobutyrate transport (r_4356)
   H+ [extracellular] + 2-aminobutanoate [extracellular] ⇌ H+ [cytoplasm] + 2-aminobutanoate [cytoplasm]
   Note: added after the Biolog update (PR #149); 2-aminobutanoate_N Source

125. Uridine 2'-phosphate transport in via proton symport (r_4358)
   H+ [extracellular] + uridine 2'-phosphate [extracellular] ⇌ H+ [cytoplasm] + uridine 2'-phosphate [cytoplasm]
   Note: added after the Biolog update (PR #149); seed:rxn11403;uridine 2'-phosphate_P Source

126. 3'-UMP transport in via proton symport (r_4360)
   H+ [extracellular] + 3'-UMP [extracellular] ⇌ H+ [cytoplasm] + 3'-UMP [cytoplasm]
   Note: added after the Biolog update (PR #149); seed:rxn05480;3'-UMP_P Source

127. Gly-Met transport via proton symport (r_4361)
   H+ [extracellular] + Gly-Met [extracellular] ⇌ H+ [cytoplasm] + Gly-Met [cytoplasm]
   Genes: DAL5 [YJR152W] or PTR2 [YKR093W]
   Note: added after the Biolog update (PR #149); seed:rxn12552;Gly-Met_N Source

128. N-phosphocreatine transport (r_4364)
   H+ [extracellular] + N-phosphocreatine [extracellular] ⇌ H+ [cytoplasm] + N-phosphocreatine [cytoplasm]
   Note: added after the Biolog update (PR #149); N-phosphocreatine_P Source

129. creatinine transport (r_4365)
   H+ [extracellular] + creatinine [extracellular] ⇌ H+ [cytoplasm] + creatinine [cytoplasm]
   Note: added after the Biolog update (PR #149); N-phosphocreatine_P Source